One subsystem of Aliivibrio_sp_A37_bc81_testmultiplegenomes (TheMEMOLab/SalmonMicrobialGenomeAtlas_SMGA), a genome-scale metabolic model of an organism or community that the file does not name: 3 reactions and 6 genes.
The model file names no subsystems; reactions are grouped by the subsystem or pathway that their identifiers have in BiGG, VMH, KEGG or MetaCyc, so a group may be only a fragment of its pathway.

1. ATP glycerol 3 phosphotransferase, EC 2.7.1.30
   ATP + Glycerol → H+ + ADP + Glycerol 3-phosphate  (cytosol)
   Genes: Aliivibrio_sp._A37_bc81__testmultiplegenomes.RAST.CDS.3481

2. Glycerol NAD plus oxidoreductase, EC 1.1.1.-, 1.1.1.1, 1.1.1.21
   NAD+ + Glycerol ⇌ H+ + NADH + D-Glyceraldehyde  (cytosol)
   Genes: Aliivibrio_sp._A37_bc81__testmultiplegenomes.RAST.CDS.3805 or Aliivibrio_sp._A37_bc81__testmultiplegenomes.RAST.CDS.318 or Aliivibrio_sp._A37_bc81__testmultiplegenomes.RAST.CDS.3808 or Aliivibrio_sp._A37_bc81__testmultiplegenomes.RAST.CDS.600

3. D Glyceraldehyde NAD plus oxidoreductase, EC 1.2.1.3
   H2O + NAD+ + D-Glyceraldehyde → 2 H+ + NADH + glyc_R  (cytosol)
   Genes: Aliivibrio_sp._A37_bc81__testmultiplegenomes.RAST.CDS.1169

Genes: Aliivibrio_sp._A37_bc81__testmultiplegenomes.RAST.CDS.3481, Aliivibrio_sp._A37_bc81__testmultiplegenomes.RAST.CDS.3805, Aliivibrio_sp._A37_bc81__testmultiplegenomes.RAST.CDS.318, Aliivibrio_sp._A37_bc81__testmultiplegenomes.RAST.CDS.3808, Aliivibrio_sp._A37_bc81__testmultiplegenomes.RAST.CDS.600, Aliivibrio_sp._A37_bc81__testmultiplegenomes.RAST.CDS.1169

Subsystem: Glycerolipid metabolism